Pathway: Metabolic pathways - Ignicoccus hospitalis (part 1 of 3)
KEGG pathway iho01100
Organism: Ignicoccus hospitalis (Prokaryotes > Archaea > Thermoproteota > Ignicoccus)
The steps and any description are KEGG's general ones. This genome's genes are matched to them by orthology.
Class: Pathway map

[Histidine biosynthesis, PRPP => histidine (module M00026, complete in this genome)]
Step 1: 5-Phospho-alpha-D-ribose 1-diphosphate <=> 1-(5-Phospho-D-ribosyl)-ATP. 1-(5-Phospho-D-ribosyl)-ATP + Diphosphate <=> ATP + 5-Phospho-alpha-D-ribose 1-diphosphate (R01071, EC 2.4.2.17). Catalysed by ATP phosphoribosyltransferase: Igni_0754.
Step 2: 1-(5-Phospho-D-ribosyl)-ATP <=> Phosphoribosyl-AMP. 1-(5-Phospho-D-ribosyl)-ATP + H2O <=> Phosphoribosyl-AMP + Diphosphate (R04035, EC 3.6.1.31). Catalysed by phosphoribosyl-ATP pyrophosphohydrolase: Igni_0029.
Step 3: Phosphoribosyl-AMP <=> 5-(5-Phospho-D-ribosylaminoformimino)-1-(5-phosphoribosyl)-imidazole-4-carboxamide. Phosphoribosyl-AMP + H2O <=> 5-(5-Phospho-D-ribosylaminoformimino)-1-(5-phosphoribosyl)-imidazole-4-carboxamide (R04037, EC 3.5.4.19). Catalysed by phosphoribosyl-AMP cyclohydrolase: Igni_0562.
Step 4: 5-(5-Phospho-D-ribosylaminoformimino)-1-(5-phosphoribosyl)-imidazole-4-carboxamide <=> N-(5'-Phospho-D-1'-ribulosylformimino)-5-amino-1-(5''-phospho-D-ribosyl)-4-imidazolecarboxamide (R04640, EC 5.3.1.16). Catalysed by phosphoribosylformimino-5-aminoimidazole carboxamide ribotide isomerase: Igni_0177.
Step 5: N-(5'-Phospho-D-1'-ribulosylformimino)-5-amino-1-(5''-phospho-D-ribosyl)-4-imidazolecarboxamide <=> D-erythro-1-(Imidazol-4-yl)glycerol 3-phosphate. N-(5'-Phospho-D-1'-ribulosylformimino)-5-amino-1-(5''-phospho-D-ribosyl)-4-imidazolecarboxamide + L-Glutamine <=> D-erythro-1-(Imidazol-4-yl)glycerol 3-phosphate + 1-(5'-Phosphoribosyl)-5-amino-4-imidazolecarboxamide + L-Glutamate (R04558, EC 4.3.2.10). Catalysed by imidazole glycerol-phosphate synthase subunit HisF: Igni_0773; imidazole glycerol-phosphate synthase subunit HisH: Igni_0030.
Step 6: D-erythro-1-(Imidazol-4-yl)glycerol 3-phosphate <=> 3-(Imidazol-4-yl)-2-oxopropyl phosphate. D-erythro-1-(Imidazol-4-yl)glycerol 3-phosphate <=> 3-(Imidazol-4-yl)-2-oxopropyl phosphate + H2O (R03457, EC 4.2.1.19). Catalysed by imidazoleglycerol-phosphate dehydratase / histidinol-phosphatase: Igni_0805.
Step 7: 3-(Imidazol-4-yl)-2-oxopropyl phosphate <=> L-Histidinol phosphate. L-Histidinol phosphate + 2-Oxoglutarate <=> 3-(Imidazol-4-yl)-2-oxopropyl phosphate + L-Glutamate (R03243, EC 2.6.1.9). Catalysed by histidinol-phosphate aminotransferase: Igni_1333.
Step 8: L-Histidinol phosphate <=> L-Histidinol. L-Histidinol phosphate + H2O <=> L-Histidinol + Orthophosphate (R03013, EC 3.1.3.15). Catalysed by imidazoleglycerol-phosphate dehydratase / histidinol-phosphatase: Igni_0805.
Step 9: L-Histidinol <=> L-Histidinal. L-Histidinol + NAD+ <=> L-Histidinal + NADH + H+ (R03012, EC 1.1.1.23). Catalysed by histidinol dehydrogenase: Igni_0384.
Step 10: L-Histidinal <=> L-Histidine. L-Histidinal + H2O + NAD+ <=> L-Histidine + NADH + H+ (R01163, EC 1.1.1.23). Catalysed by histidinol dehydrogenase: Igni_0384.

[C5 isoprenoid biosynthesis, mevalonate pathway, archaea (module M00849, complete in this genome)]
Step 1: Acetyl-CoA <=> Acetoacetyl-CoA. 2 Acetyl-CoA <=> CoA + Acetoacetyl-CoA (R00238, EC 2.3.1.9). Catalysed by acetyl-CoA C-acetyltransferase: Igni_0377, Igni_1401.
Step 2: Acetoacetyl-CoA + Acetyl-CoA <=> (S)-3-Hydroxy-3-methylglutaryl-CoA. (S)-3-Hydroxy-3-methylglutaryl-CoA + CoA <=> Acetyl-CoA + H2O + Acetoacetyl-CoA (R01978, EC 2.3.3.10). Catalysed by hydroxymethylglutaryl-CoA synthase: Igni_0376.
Step 3: (S)-3-Hydroxy-3-methylglutaryl-CoA <=> (R)-Mevalonate. (R)-Mevalonate + CoA + 2 NADP+ <=> (S)-3-Hydroxy-3-methylglutaryl-CoA + 2 NADPH + 2 H+ (R02082, EC 1.1.1.34). Catalysed by hydroxymethylglutaryl-CoA reductase (NADPH): Igni_0476.
Step 4: (R)-Mevalonate <=> (R)-5-Phosphomevalonate. ATP + (R)-Mevalonate <=> ADP + (R)-5-Phosphomevalonate (R02245, EC 2.7.1.36). Catalysed by mevalonate kinase: Igni_0758.
Step 5: (R)-5-Phosphomevalonate <=> trans-Anhydromevalonate 5-phosphate. (R)-5-Phosphomevalonate <=> trans-Anhydromevalonate 5-phosphate + H2O (R12894, EC 4.2.1.182). Catalysed by phosphomecalonate degydratase small subunit: Igni_0694; phosphomecalonate degydratase large subunit: Igni_0695.
Step 6: trans-Anhydromevalonate 5-phosphate <=> Isopentenyl phosphate. trans-Anhydromevalonate 5-phosphate <=> Isopentenyl phosphate + CO2 (R12895, EC 4.1.1.126). Catalysed by flavin prenyltransferase: Igni_0388; anhydromevalonate phosphate decarboxylase: Igni_0551.
Step 7: From the product of step 3: (R)-Mevalonate <=> (R)-Mevalonate 3-phosphate. Reaction R10779. No gene is listed for this step.
Step 8: (R)-Mevalonate 3-phosphate <=> (R)-Mevalonate 3,5-bisphosphate. Reaction R10780. No gene is listed for this step.
Step 9: (R)-Mevalonate 3,5-bisphosphate <=> Isopentenyl phosphate. Reaction R10781. No gene is listed for this step.
Step 10: Isopentenyl phosphate <=> Isopentenyl diphosphate. ATP + Isopentenyl phosphate <=> ADP + Isopentenyl diphosphate (R10093, EC 2.7.4.26). Catalysed by isopentenyl phosphate kinase: Igni_0566.
Step 11: Isopentenyl diphosphate <=> Dimethylallyl diphosphate (R01123, EC 5.3.3.2). Catalysed by isopentenyl-diphosphate Delta-isomerase: Igni_0804.

[Tryptophan biosynthesis, chorismate => tryptophan (module M00023, complete in this genome)]
Step 1: Chorismate <=> Anthranilate. Chorismate + Ammonia <=> Anthranilate + Pyruvate + H2O (R00985, EC 4.1.3.27). Catalysed by anthranilate synthase component I: Igni_0925; anthranilate synthase component II: Igni_0466. Alternatively: Chorismate + L-Glutamine <=> Anthranilate + Pyruvate + L-Glutamate (R00986, EC 4.1.3.27). Catalysed by anthranilate synthase component I: Igni_0925; anthranilate synthase component II: Igni_0466.
Step 2: Anthranilate <=> N-(5-Phospho-D-ribosyl)anthranilate. N-(5-Phospho-D-ribosyl)anthranilate + Diphosphate <=> Anthranilate + 5-Phospho-alpha-D-ribose 1-diphosphate (R01073, EC 2.4.2.18). Catalysed by anthranilate phosphoribosyltransferase: Igni_1442.
Step 3: N-(5-Phospho-D-ribosyl)anthranilate <=> 1-(2-Carboxyphenylamino)-1-deoxy-D-ribulose 5-phosphate (R03509, EC 5.3.1.24). Catalysed by phosphoribosylanthranilate isomerase: Igni_0926.
Step 4: 1-(2-Carboxyphenylamino)-1-deoxy-D-ribulose 5-phosphate <=> Indoleglycerol phosphate. 1-(2-Carboxyphenylamino)-1-deoxy-D-ribulose 5-phosphate <=> Indoleglycerol phosphate + CO2 + H2O (R03508, EC 4.1.1.48). Catalysed by indole-3-glycerol phosphate synthase: Igni_1329.
Step 5: Indoleglycerol phosphate <=> L-Tryptophan. L-Serine + Indoleglycerol phosphate <=> L-Tryptophan + D-Glyceraldehyde 3-phosphate + H2O (R02722, EC 4.2.1.20). Catalysed by tryptophan synthase alpha chain: Igni_0431; tryptophan synthase beta chain: Igni_1100.

[De novo pyrimidine biosynthesis, glutamine (+ PRPP) => UMP (module M00051, complete in this genome)]
Step 1: L-Glutamine <=> Carbamoyl phosphate. 2 ATP + L-Glutamine + HCO3- + H2O <=> 2 ADP + Orthophosphate + L-Glutamate + Carbamoyl phosphate (R00575, EC 6.3.5.5). Catalysed by carbamoyl-phosphate synthase large subunit: Igni_1399; carbamoyl-phosphate synthase small subunit: Igni_1400.
Step 2: Carbamoyl phosphate <=> N-Carbamoyl-L-aspartate. Carbamoyl phosphate + L-Aspartate <=> Orthophosphate + N-Carbamoyl-L-aspartate (R01397, EC 2.1.3.2). Catalysed by aspartate carbamoyltransferase catalytic subunit: Igni_0044; aspartate carbamoyltransferase regulatory subunit: Igni_0043.
Step 3: N-Carbamoyl-L-aspartate <=> (S)-Dihydroorotate. (S)-Dihydroorotate + H2O <=> N-Carbamoyl-L-aspartate (R01993, EC 3.5.2.3). Catalysed by dihydroorotase: Igni_0596.
Step 4: (S)-Dihydroorotate <=> Orotate. (S)-Dihydroorotate + NAD+ <=> Orotate + H+ + NADH (R01869, EC 1.3.1.14). Catalysed by dihydroorotate dehydrogenase electron transfer subunit: Igni_0042; dihydroorotate dehydrogenase (NAD+) catalytic subunit: Igni_0227.
Step 5: Orotate + 5-Phospho-alpha-D-ribose 1-diphosphate <=> Orotidine 5'-phosphate. Orotidine 5'-phosphate + Diphosphate <=> Orotate + 5-Phospho-alpha-D-ribose 1-diphosphate (R01870, EC 2.4.2.10). Catalysed by orotate phosphoribosyltransferase: Igni_0495.
Step 6: Orotidine 5'-phosphate <=> UMP. Orotidine 5'-phosphate <=> UMP + CO2 (R00965, EC 4.1.1.23). Catalysed by orotidine-5'-phosphate decarboxylase: Igni_1358.

[Lysine biosynthesis, mediated by LysW, 2-aminoadipate => lysine (module M00031, complete in this genome)]
Step 1: L-2-Aminoadipate <=> LysW-gamma-L-alpha-aminoadipate. L-2-Aminoadipate + alpha-Aminoadipate carrier protein LysW + ATP <=> LysW-gamma-L-alpha-aminoadipate + ADP + Orthophosphate (R09775, EC 6.3.2.43). Catalysed by [lysine-biosynthesis-protein LysW]---L-2-aminoadipate ligase: Igni_0057.
Step 2: LysW-gamma-L-alpha-aminoadipate <=> LysW-gamma-L-alpha-aminoadipyl 6-phosphate. LysW-gamma-L-alpha-aminoadipate + ATP <=> LysW-gamma-L-alpha-aminoadipyl 6-phosphate + ADP (R09776, EC 2.7.2.17). Catalysed by [amino group carrier protein]-L-2-aminoadipate/L-glutamate 6-kinase: Igni_0621.
Step 3: LysW-gamma-L-alpha-aminoadipyl 6-phosphate <=> LysW-gamma-L-alpha-aminoadipate 6-semialdehyde. LysW-gamma-L-alpha-aminoadipyl 6-phosphate + NADPH + H+ <=> LysW-gamma-L-alpha-aminoadipate 6-semialdehyde + NADP+ + Orthophosphate (R09777, EC 1.2.1.103). Catalysed by [amino group carrier protein]-6-phospho-L-2-aminoadipate/5-phospho-L-glutamate reductase: Igni_0728.
Step 4: LysW-gamma-L-alpha-aminoadipate 6-semialdehyde <=> LysW-gamma-L-lysine. LysW-gamma-L-alpha-aminoadipate 6-semialdehyde + L-Glutamate <=> LysW-gamma-L-lysine + 2-Oxoglutarate (R09778, EC 2.6.1.118). Catalysed by [amino-group carrier protein]-gamma-(L-lysyl/L-ornithyl)-L-glutamate aminotransferase: Igni_0944.
Step 5: LysW-gamma-L-lysine <=> L-Lysine. LysW-gamma-L-lysine + H2O <=> L-Lysine + alpha-Aminoadipate carrier protein LysW (R09779, EC 3.5.1.130). Catalysed by [amino group carrier protein]-lysine/ornithine hydrolase: Igni_0664.

[Pyrimidine ribonucleotide biosynthesis, UMP => UDP/UTP,CDP/CTP (module M00052, complete in this genome)]
Step 1: UMP <=> UDP. ATP + UMP <=> ADP + UDP (R00158, EC 2.7.4.22). Catalysed by uridylate kinase: Igni_0733.
Step 2: UDP <=> UTP. ATP + UDP <=> ADP + UTP (R00156, EC 2.7.4.6). Catalysed by nucleoside-diphosphate kinase: Igni_0725.
Step 3: UTP <=> CTP. ATP + UTP + Ammonia <=> ADP + Orthophosphate + CTP (R00571, EC 6.3.4.2). Catalysed by CTP synthase: Igni_0331. Alternatively: ATP + UTP + L-Glutamine + H2O <=> ADP + Orthophosphate + CTP + L-Glutamate (R00573, EC 6.3.4.2). Catalysed by CTP synthase: Igni_0331.
Step 4: CTP <=> CDP. ATP + CDP <=> ADP + CTP (R00570, EC 2.7.4.6). Catalysed by nucleoside-diphosphate kinase: Igni_0725.

[Ornithine biosynthesis, mediated by LysW, glutamate => ornithine (module M00763, complete in this genome)]
Step 1: L-Glutamate <=> LysW-L-glutamate. L-Glutamate + alpha-Aminoadipate carrier protein LysW + ATP <=> LysW-L-glutamate + ADP + Orthophosphate (R10929, EC 6.3.2.60). Catalysed by glutamate---[amino group carrier protein] ligase: Igni_1403.
Step 2: LysW-L-glutamate <=> LysW-L-glutamyl 5-phosphate. LysW-L-glutamate + ATP <=> LysW-L-glutamyl 5-phosphate + ADP (R10930, EC 2.7.2.19). Catalysed by [amino group carrier protein]-L-2-aminoadipate/L-glutamate 6-kinase: Igni_0621.
Step 3: LysW-L-glutamyl 5-phosphate <=> LysW-L-glutamate 5-semialdehyde. LysW-L-glutamyl 5-phosphate + NADPH + H+ <=> LysW-L-glutamate 5-semialdehyde + NADP+ + Orthophosphate (R10931, EC 1.2.1.106). Catalysed by [amino group carrier protein]-6-phospho-L-2-aminoadipate/5-phospho-L-glutamate reductase: Igni_0728.
Step 4: LysW-L-glutamate 5-semialdehyde <=> LysW-L-ornithine. LysW-L-glutamate 5-semialdehyde + L-Glutamate <=> LysW-L-ornithine + 2-Oxoglutarate (R10932, EC 2.6.1.-). Catalysed by [amino-group carrier protein]-gamma-(L-lysyl/L-ornithyl)-L-glutamate aminotransferase: Igni_0944.
Step 5: LysW-L-ornithine <=> L-Ornithine. LysW-L-ornithine + H2O <=> L-Ornithine + alpha-Aminoadipate carrier protein LysW (R10933, EC 3.5.1.132). Catalysed by [amino group carrier protein]-lysine/ornithine hydrolase: Igni_0664.

[Molybdenum cofactor biosynthesis, GTP => molybdenum cofactor (module M00880, complete in this genome)]
Step 1: GTP <=> (8S)-3',8-Cyclo-7,8-dihydroguanosine 5'-triphosphate. GTP + S-Adenosyl-L-methionine + Reduced acceptor <=> (8S)-3',8-Cyclo-7,8-dihydroguanosine 5'-triphosphate + 5'-Deoxyadenosine + L-Methionine + Acceptor (R09394, EC 4.1.99.22). Catalysed by GTP 3',8-cyclase: Igni_0698.
Step 2: (8S)-3',8-Cyclo-7,8-dihydroguanosine 5'-triphosphate <=> Precursor Z. (8S)-3',8-Cyclo-7,8-dihydroguanosine 5'-triphosphate + H2O <=> Precursor Z + Diphosphate (R11372, EC 4.6.1.17). Catalysed by cyclic pyranopterin monophosphate synthase: Igni_1202.
Step 3: Precursor Z <=> Molybdopterin. Precursor Z + 2 Thiocarboxy-[sulfur-carrier protein] <=> Molybdopterin + 2 Sulfur-carrier protein (R09395, EC 2.8.1.12). Catalysed by MoaE-MoaD fusion protein: Igni_0260.
Step 4: Molybdopterin <=> Adenylated molybdopterin. ATP + Molybdopterin <=> Diphosphate + Adenylated molybdopterin (R09726, EC 2.7.7.75). Catalysed by molybdopterin adenylyltransferase: Igni_0011.
Step 5: Adenylated molybdopterin <=> Molybdoenzyme molybdenum cofactor. Adenylated molybdopterin + Molybdate <=> Molybdoenzyme molybdenum cofactor + AMP + H2O (R09735, EC 2.10.1.1). Catalysed by molybdopterin molybdotransferase: Igni_0162, Igni_1390.

[Thiamine biosynthesis, archaea, AIR (+ NAD+) => TMP/TPP (module M00896, complete in this genome)]
Step 1: Glycine + NAD+ <=> ADP-5-ethyl-4-methylthiazole-2-carboxylate. NAD+ + Glycine + Hydrogen sulfide <=> Nicotinamide + ADP-5-ethyl-4-methylthiazole-2-carboxylate + 3 H2O (R12026, EC 2.4.2.59). Catalysed by sulfide-dependent adenosine diphosphate thiazole synthase: Igni_0560.
Step 2: ADP-5-ethyl-4-methylthiazole-2-carboxylate <=> 2-(2-Carboxy-4-methylthiazol-5-yl)ethyl phosphate. Reaction R10711. No gene is listed for this step.
Step 3: New starting compound: Aminoimidazole ribotide <=> 4-Amino-2-methyl-5-(phosphooxymethyl)pyrimidine. Aminoimidazole ribotide + S-Adenosyl-L-methionine <=> 4-Amino-2-methyl-5-(phosphooxymethyl)pyrimidine + 5'-Deoxyadenosine + L-Methionine + Formate + CO (R03472, EC 4.1.99.17). Catalysed by phosphomethylpyrimidine synthase: Igni_0104.
Step 4: 4-Amino-2-methyl-5-(phosphooxymethyl)pyrimidine <=> 4-Amino-5-hydroxymethyl-2-methylpyrimidine diphosphate. ATP + 4-Amino-2-methyl-5-(phosphooxymethyl)pyrimidine <=> ADP + 4-Amino-5-hydroxymethyl-2-methylpyrimidine diphosphate (R04509, EC 2.7.4.7). Catalysed by hydroxymethylpyrimidine kinase / phosphomethylpyrimidine kinase / thiamine-phosphate diphosphorylase: Igni_0888.
Step 5: 4-Amino-5-hydroxymethyl-2-methylpyrimidine diphosphate + 2-(2-Carboxy-4-methylthiazol-5-yl)ethyl phosphate <=> Thiamin monophosphate. 4-Amino-5-hydroxymethyl-2-methylpyrimidine diphosphate + 2-(2-Carboxy-4-methylthiazol-5-yl)ethyl phosphate <=> Thiamin monophosphate + Diphosphate + CO2 (R10712, EC 2.5.1.3). Catalysed by hydroxymethylpyrimidine kinase / phosphomethylpyrimidine kinase / thiamine-phosphate diphosphorylase: Igni_0888.
Step 6: Thiamin monophosphate <=> Thiamin diphosphate. ATP + Thiamin monophosphate <=> ADP + Thiamin diphosphate (R00617, EC 2.7.4.16). Catalysed by thiamine-monophosphate kinase: Igni_0219.

[Adenine ribonucleotide biosynthesis, IMP => ADP,ATP (module M00049, complete in this genome)]
Step 1: IMP <=> N6-(1,2-Dicarboxyethyl)-AMP. GTP + IMP + L-Aspartate <=> GDP + Orthophosphate + N6-(1,2-Dicarboxyethyl)-AMP (R01135, EC 6.3.4.4). Catalysed by adenylosuccinate synthase: Igni_0346.
Step 2: N6-(1,2-Dicarboxyethyl)-AMP <=> AMP. N6-(1,2-Dicarboxyethyl)-AMP <=> Fumarate + AMP (R01083, EC 4.3.2.2). Catalysed by adenylosuccinate lyase: Igni_0400.
Step 3: AMP <=> ADP. ATP + AMP <=> 2 ADP (R00127, EC 2.7.4.3). Catalysed by adenylate kinase: Igni_1198; adenylate kinase: Igni_0222, Igni_0957.
Step 4: ADP <=> ATP. ATP + NDP <=> ADP + Nucleoside triphosphate (R00331, EC 2.7.4.6). Catalysed by nucleoside-diphosphate kinase: Igni_0725.

[Leucine biosynthesis, 2-oxoisovalerate => 2-oxoisocaproate (module M00432, complete in this genome)]
Step 1: 3-Methyl-2-oxobutanoic acid + Acetyl-CoA <=> alpha-Isopropylmalate. alpha-Isopropylmalate + CoA <=> Acetyl-CoA + 3-Methyl-2-oxobutanoic acid + H2O (R01213, EC 2.3.3.13). Catalysed by 2-isopropylmalate synthase: Igni_0645, Igni_0983, Igni_1249.
Step 2: alpha-Isopropylmalate => (2R,3S)-3-Isopropylmalate. alpha-Isopropylmalate <=> 2-Isopropylmaleate + H2O (R03968, EC 4.2.1.33). Catalysed by 3-isopropylmalate/(R)-2-methylmalate dehydratase large subunit: Igni_0931, Igni_1087; 3-isopropylmalate/(R)-2-methylmalate dehydratase small subunit: Igni_0304, Igni_1248. Then: (2R,3S)-3-Isopropylmalate <=> 2-Isopropylmaleate + H2O (R04001, EC 4.2.1.33). Catalysed by 3-isopropylmalate/(R)-2-methylmalate dehydratase large subunit: Igni_0931, Igni_1087; 3-isopropylmalate/(R)-2-methylmalate dehydratase small subunit: Igni_0304, Igni_1248.
Step 3: (2R,3S)-3-Isopropylmalate <=> 4-Methyl-2-oxopentanoate. (2R,3S)-3-Isopropylmalate + NAD+ <=> (2S)-2-Isopropyl-3-oxosuccinate + NADH + H+ (R04426, EC 1.1.1.85). Catalysed by 3-isopropylmalate dehydrogenase: Igni_0982. Then: 4-Methyl-2-oxopentanoate + CO2 <=> (2S)-2-Isopropyl-3-oxosuccinate (R01652). Non-enzymatic.

[C10-C20 isoprenoid biosynthesis, bacteria (module M00364, complete in this genome)]
Step 1: Dimethylallyl diphosphate + Isopentenyl diphosphate <=> Geranyl diphosphate. Dimethylallyl diphosphate + Isopentenyl diphosphate <=> Diphosphate + Geranyl diphosphate (R01658, EC 2.5.1.1). Catalysed by geranylgeranyl diphosphate synthase, type I: Igni_1168.
Step 2: Geranyl diphosphate + Isopentenyl diphosphate <=> trans,trans-Farnesyl diphosphate. Geranyl diphosphate + Isopentenyl diphosphate <=> Diphosphate + trans,trans-Farnesyl diphosphate (R02003, EC 2.5.1.10). Catalysed by geranylgeranyl diphosphate synthase, type I: Igni_1168.
Step 3: trans,trans-Farnesyl diphosphate + Isopentenyl diphosphate <=> Geranylgeranyl diphosphate. trans,trans-Farnesyl diphosphate + Isopentenyl diphosphate <=> Diphosphate + Geranylgeranyl diphosphate (R02061, EC 2.5.1.29). Catalysed by geranylgeranyl diphosphate synthase, type I: Igni_1168.

[Pentose phosphate pathway, archaea, fructose-6P => ribose-5P (module M00580, complete in this genome)]
Step 1: D-Fructose 6-phosphate <=> D-arabino-Hex-3-ulose 6-phosphate. D-arabino-Hex-3-ulose 6-phosphate <=> D-Fructose 6-phosphate (R05339, EC 5.3.1.27). Catalysed by 6-phospho-3-hexuloisomerase: Igni_0788.
Step 2: D-arabino-Hex-3-ulose 6-phosphate <=> D-Ribulose 5-phosphate. D-Ribulose 5-phosphate + Formaldehyde <=> D-arabino-Hex-3-ulose 6-phosphate (R05338, EC 4.1.2.43). Catalysed by 3-hexulose-6-phosphate synthase: Igni_0269.
Step 3: D-Ribulose 5-phosphate <=> D-Ribose 5-phosphate. D-Ribose 5-phosphate <=> D-Ribulose 5-phosphate (R01056, EC 5.3.1.6). Catalysed by ribose 5-phosphate isomerase A: Igni_0428.

[Arginine biosynthesis, ornithine => arginine (module M00844, complete in this genome)]
Step 1: Carbamoyl phosphate + L-Ornithine <=> L-Citrulline. Carbamoyl phosphate + L-Ornithine <=> Orthophosphate + L-Citrulline (R01398, EC 2.1.3.3). Catalysed by ornithine carbamoyltransferase: Igni_1387.
Step 2: L-Citrulline + L-Aspartate <=> N-(L-Arginino)succinate. ATP + L-Citrulline + L-Aspartate <=> AMP + Diphosphate + N-(L-Arginino)succinate (R01954, EC 6.3.4.5). Catalysed by argininosuccinate synthase: Igni_0635.
Step 3: N-(L-Arginino)succinate <=> L-Arginine + Fumarate. N-(L-Arginino)succinate <=> Fumarate + L-Arginine (R01086, EC 4.3.2.1). Catalysed by argininosuccinate lyase: Igni_1430.

[CAM (Crassulacean acid metabolism), dark (module M00168, complete in this genome)]
Step 1: Phosphoenolpyruvate + CO2 <=> Oxaloacetate. Orthophosphate + Oxaloacetate <=> H2O + Phosphoenolpyruvate + CO2 (R00345, EC 4.1.1.31). Catalysed by phosphoenolpyruvate carboxylase: Igni_0341.
Step 2: Oxaloacetate <=> (S)-Malate. (S)-Malate + NAD+ <=> Oxaloacetate + NADH + H+ (R00342, EC 1.1.1.37). Catalysed by malate dehydrogenase: Igni_1263.

[UDP-ManNAcA biosynthesis, UDP-GlcNAc => UDP-ManNAcA (module M01014, complete in this genome)]
Step 1: UDP-N-acetyl-alpha-D-glucosamine <=> UDP-N-acetyl-D-mannosamine (R00420, EC 5.1.3.14). Catalysed by UDP-N-acetylglucosamine 2-epimerase (non-hydrolysing): Igni_0623.
Step 2: UDP-N-acetyl-D-mannosamine <=> UDP-N-acetyl-D-mannosaminouronate. UDP-N-acetyl-D-mannosamine + 2 NAD+ + H2O <=> UDP-N-acetyl-D-mannosaminouronate + 2 NADH + 2 H+ (R03317, EC 1.1.1.336). Catalysed by UDP-N-acetyl-D-mannosaminuronic acid dehydrogenase: Igni_0622.

[Dicarboxylate-hydroxybutyrate cycle (module M00374, partly present)]
Step 1: Acetyl-CoA <=> Pyruvate. 2 Reduced ferredoxin + Acetyl-CoA + CO2 + 2 H+ <=> 2 Oxidized ferredoxin + Pyruvate + CoA (R01196, EC 1.2.7.1, 1.2.7.11). Catalysed by pyruvate ferredoxin oxidoreductase alpha subunit: Igni_1258; pyruvate ferredoxin oxidoreductase beta subunit: Igni_1259; pyruvate ferredoxin oxidoreductase delta subunit: Igni_1257; pyruvate ferredoxin oxidoreductase gamma subunit: Igni_1256; 2-oxoglutarate/2-oxoacid ferredoxin oxidoreductase subunit alpha: Igni_1078; 2-oxoglutarate/2-oxoacid ferredoxin oxidoreductase subunit beta: Igni_1077.
Step 2: Pyruvate <=> Phosphoenolpyruvate. ATP + Pyruvate + H2O <=> AMP + Phosphoenolpyruvate + Orthophosphate (R00199, EC 2.7.9.2). Catalysed by pyruvate, water dikinase: Igni_1113.
Step 3: Phosphoenolpyruvate <=> Oxaloacetate. Reaction R00345 (Igni_0341), as in step 1 of module M00168.
Step 4: Oxaloacetate <=> (S)-Malate. Reaction R00342 (Igni_1263), as in step 2 of module M00168.
Step 5: (S)-Malate <=> Fumarate. (S)-Malate <=> Fumarate + H2O (R01082, EC 4.2.1.2). Catalysed by fumarate hydratase, class I: Igni_0678.
Step 6: Fumarate <=> Succinate. Quinone + Succinate <=> Hydroquinone + Fumarate (R02164, EC 1.3.5.1). Catalysed by succinate dehydrogenase flavoprotein subunit: Igni_0276; succinate dehydrogenase cytochrome b subunit: Igni_0420.
Step 7: Succinate <=> Succinyl-CoA. ATP + Succinate + CoA <=> ADP + Orthophosphate + Succinyl-CoA (R00405, EC 6.2.1.5). Catalysed by succinyl-CoA synthetase alpha subunit: Igni_0085; succinyl-CoA synthetase beta subunit: Igni_0086.
Step 8: Succinyl-CoA <=> Succinate semialdehyde. Reaction R09280. No gene is listed for this step.
Step 9: Succinate semialdehyde <=> 4-Hydroxybutanoic acid. Reaction R09281. No gene is listed for this step.
Step 10: 4-Hydroxybutanoic acid <=> 4-Hydroxybutyryl-CoA. 4-Hydroxybutanoic acid + ATP + CoA <=> 4-Hydroxybutyryl-CoA + AMP + Diphosphate (R09279, EC 6.2.1.40). Catalysed by 4-hydroxybutyrate---CoA ligase (AMP-forming): Igni_0475.
Step 11: 4-Hydroxybutyryl-CoA <=> Crotonoyl-CoA. 4-Hydroxybutyryl-CoA <=> Crotonoyl-CoA + H2O (R10782, EC 4.2.1.120). Catalysed by 4-hydroxybutyryl-CoA dehydratase / vinylacetyl-CoA-Delta-isomerase: Igni_0595.
Step 12: Crotonoyl-CoA <=> (S)-3-Hydroxybutanoyl-CoA. (S)-3-Hydroxybutanoyl-CoA <=> Crotonoyl-CoA + H2O (R03026, EC 4.2.1.17). Catalysed by enoyl-CoA hydratase / 3-hydroxyacyl-CoA dehydrogenase: Igni_1058.
Step 13: (S)-3-Hydroxybutanoyl-CoA <=> Acetoacetyl-CoA. (S)-3-Hydroxybutanoyl-CoA + NAD+ <=> Acetoacetyl-CoA + NADH + H+ (R01975, EC 1.1.1.35). Catalysed by enoyl-CoA hydratase / 3-hydroxyacyl-CoA dehydrogenase: Igni_1058.
Step 14: Acetoacetyl-CoA <=> Acetyl-CoA. Reaction R00238 (Igni_0377, Igni_1401), as in step 1 of module M00849.

[Glycolysis (Embden-Meyerhof pathway), glucose => pyruvate (module M00001, partly present)]
Step 1: alpha-D-Glucose <=> alpha-D-Glucose 6-phosphate. ATP + alpha-D-Glucose <=> ADP + alpha-D-Glucose 6-phosphate (R01786, EC 2.7.1.2). Catalysed by glucokinase: Igni_1361.
Step 2: alpha-D-Glucose 6-phosphate <=> D-Fructose 6-phosphate (R13199, EC 5.3.1.9). Catalysed by glucose-6-phosphate isomerase, archaeal: Igni_0415.
Step 3: D-Fructose 6-phosphate <=> D-Fructose 1,6-bisphosphate. Reaction R00756 or R05805. No gene is listed for this step.
Step 4: D-Fructose 1,6-bisphosphate <=> Glycerone phosphate + D-Glyceraldehyde 3-phosphate (R01068, EC 4.1.2.13). Catalysed by fructose 1,6-bisphosphate aldolase/phosphatase: Igni_0363.
Step 5: Glycerone phosphate <=> D-Glyceraldehyde 3-phosphate. D-Glyceraldehyde 3-phosphate <=> Glycerone phosphate (R01015, EC 5.3.1.1). Catalysed by triosephosphate isomerase (TIM): Igni_0696.
Step 6: D-Glyceraldehyde 3-phosphate <=> 3-Phospho-D-glyceroyl phosphate. D-Glyceraldehyde 3-phosphate + Orthophosphate + NAD+ <=> 3-Phospho-D-glyceroyl phosphate + NADH + H+ (R01061, EC 1.2.1.59). Catalysed by glyceraldehyde-3-phosphate dehydrogenase (NAD(P)+) (phosphorylating): Igni_1001. Alternatively: D-Glyceraldehyde 3-phosphate + Orthophosphate + NADP+ <=> 3-Phospho-D-glyceroyl phosphate + NADPH + H+ (R01063, EC 1.2.1.59). Catalysed by glyceraldehyde-3-phosphate dehydrogenase (NAD(P)+) (phosphorylating): Igni_1001.
Step 7: 3-Phospho-D-glyceroyl phosphate <=> 3-Phospho-D-glycerate. ATP + 3-Phospho-D-glycerate <=> ADP + 3-Phospho-D-glyceroyl phosphate (R01512, EC 2.7.2.3). Catalysed by phosphoglycerate kinase: Igni_0274.
* Alternative to steps 6-7: D-Glyceraldehyde 3-phosphate <=> 3-Phospho-D-glycerate. D-Glyceraldehyde 3-phosphate + H2O + 2 Oxidized ferredoxin <=> 3-Phospho-D-glycerate + 2 H+ + 2 Reduced ferredoxin (R07159, EC 1.2.7.6). Catalysed by glyceraldehyde-3-phosphate dehydrogenase (ferredoxin): Igni_0296.
Step 8: 3-Phospho-D-glycerate <=> 2-Phospho-D-glycerate. 2-Phospho-D-glycerate <=> 3-Phospho-D-glycerate (R01518, EC 5.4.2.12). Catalysed by 2,3-bisphosphoglycerate-independent phosphoglycerate mutase: Igni_1374.
Step 9: 2-Phospho-D-glycerate <=> Phosphoenolpyruvate. 2-Phospho-D-glycerate <=> Phosphoenolpyruvate + H2O (R00658, EC 4.2.1.11). Catalysed by enolase 1/2/3: Igni_1007.
Step 10: Phosphoenolpyruvate <=> Pyruvate. Reaction R00200. No gene is listed for this step.

[Valine/isoleucine biosynthesis, pyruvate => valine / 2-oxobutanoate => isoleucine (module M00019, partly present)]
Step 1: Pyruvate <=> (S)-2-Acetolactate. (S)-2-Acetolactate + CO2 <=> 2 Pyruvate (R00226, EC 2.2.1.6). Catalysed by acetolactate synthase I/II/III large subunit: Igni_1097; acetolactate synthase II small subunit: Igni_1098.
Step 2: (S)-2-Acetolactate <=> 3-Hydroxy-3-methyl-2-oxobutanoic acid (R05071, EC 1.1.1.86). Catalysed by ketol-acid reductoisomerase: Igni_0608.
Step 3: 3-Hydroxy-3-methyl-2-oxobutanoic acid => (R)-2,3-Dihydroxy-3-methylbutanoate. (R)-2,3-Dihydroxy-3-methylbutanoate + NADP+ <=> 3-Hydroxy-3-methyl-2-oxobutanoic acid + NADPH + H+ (R04440, EC 1.1.1.86). Catalysed by ketol-acid reductoisomerase: Igni_0608.
* Alternative to steps 2-3: (S)-2-Acetolactate => (R)-2,3-Dihydroxy-3-methylbutanoate. (R)-2,3-Dihydroxy-3-methylbutanoate + NADP+ <=> (S)-2-Acetolactate + NADPH + H+ (R04439, EC 1.1.1.86). Catalysed by ketol-acid reductoisomerase: Igni_0608.
Step 4: (R)-2,3-Dihydroxy-3-methylbutanoate <=> 3-Methyl-2-oxobutanoic acid. (R)-2,3-Dihydroxy-3-methylbutanoate <=> 3-Methyl-2-oxobutanoic acid + H2O (R04441, EC 4.2.1.9). Catalysed by dihydroxy-acid dehydratase: Igni_0961.
Step 5: 3-Methyl-2-oxobutanoic acid <=> L-Valine. Reaction R01214. No gene is listed for this step.
Step 6: New starting compound: 2-Oxobutanoate <=> (S)-2-Aceto-2-hydroxybutanoate. Pyruvate + 2-Oxobutanoate <=> (S)-2-Aceto-2-hydroxybutanoate + CO2 (R08648, EC 2.2.1.6). Catalysed by acetolactate synthase I/II/III large subunit: Igni_1097; acetolactate synthase II small subunit: Igni_1098.
Step 7: (S)-2-Aceto-2-hydroxybutanoate <=> (R)-3-Hydroxy-3-methyl-2-oxopentanoate (R05069, EC 1.1.1.86). Catalysed by ketol-acid reductoisomerase: Igni_0608.
Step 8: (R)-3-Hydroxy-3-methyl-2-oxopentanoate => (R)-2,3-Dihydroxy-3-methylpentanoate. (R)-2,3-Dihydroxy-3-methylpentanoate + NADP+ <=> (R)-3-Hydroxy-3-methyl-2-oxopentanoate + NADPH + H+ (R05068, EC 1.1.1.86). Catalysed by ketol-acid reductoisomerase: Igni_0608.
Step 9: (R)-2,3-Dihydroxy-3-methylpentanoate <=> (S)-3-Methyl-2-oxopentanoic acid. (R)-2,3-Dihydroxy-3-methylpentanoate <=> (S)-3-Methyl-2-oxopentanoic acid + H2O (R05070, EC 4.2.1.9). Catalysed by dihydroxy-acid dehydratase: Igni_0961.
Step 10: (S)-3-Methyl-2-oxopentanoic acid <=> L-Isoleucine. Reaction R02199. No gene is listed for this step.

[De novo purine biosynthesis, PRPP + glutamine => IMP (module M00048, partly present)]
Step 1: 5-Phospho-alpha-D-ribose 1-diphosphate + L-Glutamine <=> 5-Phosphoribosylamine. 5-Phosphoribosylamine + Diphosphate + L-Glutamate <=> L-Glutamine + 5-Phospho-alpha-D-ribose 1-diphosphate + H2O (R01072, EC 2.4.2.14). Catalysed by amidophosphoribosyltransferase: Igni_0600, Igni_0902.
Step 2: 5-Phosphoribosylamine <=> 5'-Phosphoribosylglycinamide. ATP + 5-Phosphoribosylamine + Glycine <=> ADP + Orthophosphate + 5'-Phosphoribosylglycinamide (R04144, EC 6.3.4.13). Catalysed by phosphoribosylamine---glycine ligase: Igni_0165.
Step 3: 5'-Phosphoribosylglycinamide <=> 5'-Phosphoribosyl-N-formylglycinamide. Formate + ATP + 5'-Phosphoribosylglycinamide <=> ADP + Orthophosphate + 5'-Phosphoribosyl-N-formylglycinamide (R06974, EC 6.3.1.21). Catalysed by phosphoribosylglycinamide formyltransferase 2: Igni_1416.
Step 4: 5'-Phosphoribosyl-N-formylglycinamide <=> 2-(Formamido)-N1-(5'-phosphoribosyl)acetamidine. ATP + 5'-Phosphoribosyl-N-formylglycinamide + L-Glutamine + H2O <=> ADP + Orthophosphate + 2-(Formamido)-N1-(5'-phosphoribosyl)acetamidine + L-Glutamate (R04463, EC 6.3.5.3). Catalysed by phosphoribosylformylglycinamidine synthase subunit PurS: Igni_0844; phosphoribosylformylglycinamidine synthase subunit PurQ / glutaminase: Igni_0845; phosphoribosylformylglycinamidine synthase subunit PurL: Igni_1252.
Step 5: 2-(Formamido)-N1-(5'-phosphoribosyl)acetamidine <=> Aminoimidazole ribotide. ATP + 2-(Formamido)-N1-(5'-phosphoribosyl)acetamidine <=> ADP + Orthophosphate + Aminoimidazole ribotide (R04208, EC 6.3.3.1). Catalysed by phosphoribosylformylglycinamidine cyclo-ligase: Igni_0311.
Step 6: Aminoimidazole ribotide <=> 5-Carboxyamino-1-(5-phospho-D-ribosyl)imidazole. Reaction R07404. No gene is listed for this step.
Step 7: 5-Carboxyamino-1-(5-phospho-D-ribosyl)imidazole <=> 1-(5-Phospho-D-ribosyl)-5-amino-4-imidazolecarboxylate (R07405, EC 5.4.99.18). Catalysed by 5-(carboxyamino)imidazole ribonucleotide mutase: Igni_0334.
Step 8: 1-(5-Phospho-D-ribosyl)-5-amino-4-imidazolecarboxylate <=> 1-(5'-Phosphoribosyl)-5-amino-4-(N-succinocarboxamide)-imidazole. ATP + 1-(5-Phospho-D-ribosyl)-5-amino-4-imidazolecarboxylate + L-Aspartate <=> ADP + Orthophosphate + 1-(5'-Phosphoribosyl)-5-amino-4-(N-succinocarboxamide)-imidazole (R04591, EC 6.3.2.6). Catalysed by phosphoribosylaminoimidazole-succinocarboxamide synthase: Igni_0843.
Step 9: 1-(5'-Phosphoribosyl)-5-amino-4-(N-succinocarboxamide)-imidazole <=> 1-(5'-Phosphoribosyl)-5-amino-4-imidazolecarboxamide. 1-(5'-Phosphoribosyl)-5-amino-4-(N-succinocarboxamide)-imidazole <=> Fumarate + 1-(5'-Phosphoribosyl)-5-amino-4-imidazolecarboxamide (R04559, EC 4.3.2.2). Catalysed by adenylosuccinate lyase: Igni_0400.
